C_beijerinckii_791 (DriesClose/Validation-PaRMMoSaHN): D-sorbitol biosynthesis I
Organism: an organism or community that the file does not name
4 reactions and 1 gene.

1. D-glucose-6-phosphate aldose-ketose-isomerase, EC 5.3.1.9
   D-glucose-6-phosphate <=> D-fructose-6-phosphate  (cytosol)
   Genes: HFBJIN_01820
   KEGG R00771; MetaNetX MNXR106678

2. beta-D-Glucose 6-phosphate ketol-isomerase, EC 5.3.1.9
   beta-D-Glucose 6-phosphate <=> D-fructose-6-phosphate  (cytosol)
   Genes: HFBJIN_01820

3. alpha-D-Glucose 6-phosphate ketol-isomerase, EC 5.3.1.9
   D-glucose-6-phosphate <=> beta-D-Glucose 6-phosphate  (cytosol)
   Genes: HFBJIN_01820

4. alpha-D-Glucose 6-phosphate ketol-isomerase, EC 5.3.1.9
   6-O-phosphonato-alpha-D-glucopyranose <=> 6-O-phosphonato-beta-D-fructofuranose  (cytosol)
   Genes: HFBJIN_01820